1238993.3 (emmamglass/PATHGENN): Purine metabolism
Organism: Mycoplasmoides pneumoniae M129-B7
49 reactions and 20 genes.
The model file names no subsystems; reactions are grouped by the subsystem or pathway that their identifiers have in BiGG, VMH, KEGG or MetaCyc, so a group may be only a fragment of its pathway.
Identifiers like noa:BKM31_10935 are KEGG genes, often of other species, which seem to stand in for this genome's matching genes.

1. Sulfate Adenylyltransferase, EC 2.7.7.4
   PPi + APS => Sulfate + ATP  (cytosol)
   Genes: noa:BKM31_10935 or alus:STSP2_01044 or ppse:BN5_3491 or bsym:CIT39_26695

2. Adenylylsulfate Kinase, EC 2.7.1.25
   ATP + APS <=> ADP + 3-phosphoadenylylsulfate + H+  (cytosol)
   Genes: noa:BKM31_10935 or alus:STSP2_01044 or ppse:BN5_3491 or bsym:CIT39_26695

3. GTP:pyruvate 2-O-phosphotransferase, EC 2.7.1.40
   GDP + Phosphoenolpyruvate + H+ <=> GTP + Pyruvate  (cytosol)
   Genes: mpn:MPN303

4. dATP:pyruvate O2-phosphotransferase, EC 2.7.1.40
   dGDP + Phosphoenolpyruvate + H+ <=> dGTP + Pyruvate  (cytosol)
   Genes: mpn:MPN303

5. dATP:pyruvate 2-O-phosphotransferase, EC 2.7.1.40
   dADP + Phosphoenolpyruvate + H+ <=> dATP + Pyruvate  (cytosol)
   Genes: mpn:MPN303

6. 2'-Deoxyguanosine 5'-diphosphate:oxidized-thioredoxin, EC 1.17.4.1
   GDP + trdrd <=> H2O + dGDP + trdox  (cytosol)
   Genes: mpn:MPN322 or pzi:CWO85_01355 or mpn:MPN324

7. Dgmp Phosphotransferase, EC 2.7.4.12, 2.7.4.8
   dGMP + ATP + H+ <=> ADP + dGDP  (cytosol)
   Genes: mpj:MPNE_0278

8. 2'-Deoxyadenosine 5'-diphosphate:oxidized-thioredoxin, EC 1.17.4.1
   ADP + trdrd <=> H2O + dADP + trdox  (cytosol)
   Genes: mpn:MPN322 or pzi:CWO85_01355 or mpn:MPN324

9. Atp:Damp Phosphotransferase, EC 2.7.4.11, 2.7.4.3
   ATP + H+ + dAMP <=> ADP + dADP  (cytosol)
   Genes: mpm:MPNA1850

10. Guanosine-3',5'-bis(diphosphate) 3'-pyrophosphohydrolase, EC 3.1.7.2
   Guanosine 3',5'-bis(diphosphate) + H2O => PPi + GDP  (cytosol)
   Genes: mpb:C985_0400

11. Gtp Diphosphokinase, EC 2.7.6.5
   ATP + GTP <=> Guanosine 5'-triphosphate,3'-diphosphate + AMP + 2 H+  (cytosol)
   Genes: mpb:C985_0400

12. Deoxyinosine:orthophosphate ribosyltransferase, EC 2.4.2.1, 2.4.2.4
   HYXN + deoxyribose-1-phosphate => Deoxyinosine + Phosphate  (cytosol)
   Genes: mpn:MPN062

13. ATP:carbamate phosphotransferase, EC 2.7.2.2
   ADP + 2 H+ + Carbamoylphosphate => ATP + CO2 + NH3  (cytosol)
   Genes: mpn:MPN307

14. 3.6.4.9-RXN, EC 3.6.1.15, 3.6.1.3, 3.6.1.5
   H2O + ATP => ADP + Phosphate + H+  (cytosol)
   Genes: mic:Mic7113_6274

15. APS:ATP adenylyltransferase, EC 2.7.7.53
   ATP + APS => AppppA + Sulfate + H+  (cytosol)
   Genes: marm:YQ22_15820

16. ADP:ATP adenylyltransferase, EC 2.7.7.53
   ATP + ADP => Phosphate + H+ + AppppA  (cytosol)
   Genes: marm:YQ22_15820

17. 2',3'-Cyclic GMP 3'-nucleotidohydrolase, EC 3.1.4.16
   2',3'-Cyclic GMP + H2O <=> Gp + H+  (cytosol)
   Genes: upr:UP3_c0081

18. 3'-nucleotidase (GMP), EC 3.1.3.6
   H2O + Gp => Phosphate + Guanosine  (cytosol)
   Genes: upr:UP3_c0081

19. 5'-AMP nucleotidase, EC 3.1.3.5
   H2O + GMP <=> Phosphate + Guanosine  (cytosol)
   Genes: upr:UP3_c0081

20. 2',3'-Cyclic AMP 3'-nucleotidohydrolase, EC 3.1.4.16
   2',3'-Cyclic AMP + H2O <=> 3'-AMP + H+  (cytosol)
   Genes: upr:UP3_c0081

21. 3'-Adenosine monophosphate phosphohydrolase, EC 3.1.3.6
   H2O + 3'-AMP => Phosphate + Adenosine  (cytosol)
   Genes: upr:UP3_c0081

22. Purine Nucleoside Phosphorylase, EC 2.4.2.1
   Adenosine + Phosphate <=> Adenine + Ribose 1-phosphate  (cytosol)
   Genes: mpn:MPN062

23. ADENPRIBOSYLTRAN-RXN, EC 2.4.2.7, 2.4.2.8
   PRPP + Adenine => PPi + AMP + H+  (cytosol)
   Genes: syf:Synpcc7942_2454 or mpn:MPN672 or mpn:MPN395

24. Deoxyadenosine:orthophosphate ribosyltransferase, EC 2.4.2.1
   Adenine + deoxyribose-1-phosphate => Deoxyadenosine + Phosphate  (cytosol)
   Genes: mpn:MPN062

25. ATP:deoxyadenosine 5'-phosphotransferase, EC 2.7.1.76
   ATP + Deoxyadenosine <=> dAMP + ADP + H+  (cytosol)
   Genes: mpm:MPNA3860

26. 2'-Deoxyadenosine 5'-monophosphate phosphohydrolase, EC 3.1.3.5
   H2O + dAMP => Phosphate + Deoxyadenosine  (cytosol)
   Genes: upr:UP3_c0081

27. Inosine:Phosphate Alpha-D-Ribosyltransferase, EC 2.4.2.1, 2.4.2.15
   HYXN + Ribose 1-phosphate => Inosine + Phosphate  (cytosol)
   Genes: mpn:MPN062

28. 5'-AMP nucleotidase, EC 3.1.3.5, 3.1.3.99
   H2O + IMP <=> Phosphate + Inosine  (cytosol)
   Genes: upr:UP3_c0081

29. Xanthosine:Orthophosphate Ribosyltransferase, EC 2.4.2.-, 2.4.2.1
   XAN + Ribose 1-phosphate => Xanthosine + Phosphate  (cytosol)
   Genes: mpn:MPN062

30. Purine Nucleoside Phosphorylase, EC 2.4.2.1, 2.4.2.15
   Guanine + Ribose 1-phosphate => Guanosine + Phosphate  (cytosol)
   Genes: mpn:MPN062

31. ADENOSINE-KINASE-RXN, EC 2.7.1.20, 2.7.1.74
   ATP + Adenosine => ADP + AMP + H+  (cytosol)
   Genes: mpm:MPNA3860

32. 5'-Nucleotidase, EC 3.1.3.5
   H2O + AMP => Phosphate + Adenosine  (cytosol)
   Genes: upr:UP3_c0081

33. 2'-Deoxyguanosine 5'-monophosphate phosphohydrolase, EC 3.1.3.5
   H2O + dGMP => Phosphate + Deoxyguanosine  (cytosol)
   Genes: upr:UP3_c0081

34. Adenylokinase, EC 2.7.4.3
   ATP + AMP + H+ <=> 2 ADP  (cytosol)
   Genes: mpm:MPNA1850

35. Ribose-5-phosphate:ammonia ligase (ADP-forming), EC 6.3.4.7
   ATP + NH3 + alpha-D-Ribose 5-phosphate => 5-Phosphoribosylamine + ADP + Phosphate + H+  (cytosol)

36. 5-Phospho-D-ribosylamine:glycine ligase (ADP-forming), EC 6.3.4.13
   ATP + Glycine + 5-Phosphoribosylamine => GAR + ADP + Phosphate + H+  (cytosol)

37. 10-Formyltetrahydrofolate:5'-Phosphoribosylglycinamide Formyltransferase, EC 2.1.2.2
   10-Formyltetrahydrofolate + GAR => N-Formyl-GAR + H+ + Tetrahydrofolate  (cytosol)

38. 5'-Phosphoribosylformylglycinamide:L-Glutamine Amido-Ligase (Adp-Forming), EC 6.3.5.3
   H2O + ATP + L-Glutamine + N-Formyl-GAR => ADP + Phosphate + L-Glutamate + H+ + 5'-Phosphoribosylformylglycinamidine  (cytosol)

39. 2-(Formamido)-N1-(5-Phosphoribosyl)Acetamidine Cyclo-Ligase (Adp-Forming), EC 6.3.3.1
   5'-Phosphoribosylformylglycinamidine + ATP => ADP + Phosphate + H+ + AIR  (cytosol)

40. Ribose-5-phosphate:ammonia ligase (ADP-forming), EC 6.3.4.7
   ATP + NH3 + ribose-5-phosphate => 5-Phosphoribosylamine + ADP + Phosphate + H+  (cytosol)

41. Diphosphate 5-Phospho-Alpha-D-Ribosyltransferase, EC 2.4.2.22, 2.4.2.7, 2.4.2.8
   Guanine + PRPP => GMP + PPi + H+  (cytosol)
   Genes: syf:Synpcc7942_2454 or mpn:MPN672 or mpn:MPN395

42. Guanylate Kinase, EC 2.7.4.8
   ATP + H+ + GMP <=> ADP + GDP  (cytosol)
   Genes: mpj:MPNE_0278

43. Gmp:Diphosphate 5-Phospho-Alpha-D-Ribosyltransferase, EC 2.4.2.22, 2.4.2.7, 2.4.2.8
   PPi + H+ + GMP => Guanine + PRPP  (cytosol)

44. 1-(5'-Phosphoribosyl)-5-Amino-4-Imidazolecarboxamide:Pyrophosphate Phosphoribosyltransferase, EC 2.4.2.7
   5-Amino-4-imidazolecarboxyamide + PRPP => AICAR + PPi + H+  (cytosol)
   Genes: syf:Synpcc7942_2454 or mpn:MPN395

45. Hypoxanthine Phosphoribosyltransferase, EC 2.4.2.8
   HYXN + PRPP => IMP + PPi + H+  (cytosol)
   Genes: mpn:MPN672

46. Inosine-5'-Phosphate:Nadp+ Oxidoreductase (Aminating), EC 1.6.6.8, 1.7.1.7
   NADP + NH3 + IMP => NADPH + 2 H+ + GMP  (cytosol)

47. Xmp:Pyrophosphate Phosphoribosyltransferase, EC 2.4.2.22, 2.4.2.8
   XAN + PRPP => XMP + PPi + H+  (cytosol)
   Genes: mpn:MPN672

48. Xanthosine 5'-Phosphate Phosphohydrolase, EC 3.1.3.5
   H2O + XMP => Phosphate + Xanthosine  (cytosol)
   Genes: upr:UP3_c0081

49. Deoxyguanosine:orthophosphate ribosyltransferase, EC 2.4.2.1, 2.4.2.4
   Guanine + deoxyribose-1-phosphate => Deoxyguanosine + Phosphate  (cytosol)
   Genes: mpn:MPN062

Genes: syf:Synpcc7942_2454, mpn:MPN672, mpn:MPN395, noa:BKM31_10935, alus:STSP2_01044, ppse:BN5_3491, bsym:CIT39_26695, mpn:MPN303, mpn:MPN322, pzi:CWO85_01355, mpn:MPN324, mpb:C985_0400, mpn:MPN062, mpm:MPNA3860, mpj:MPNE_0278, mpn:MPN307, mic:Mic7113_6274, marm:YQ22_15820, upr:UP3_c0081, mpm:MPNA1850